Unknown_SEED_model (yw595/SEED): Pentose and glucuronate interconversions
Organism: Escherichia coli B41
21 reactions and 24 genes.
The model file names no subsystems; reactions are grouped by the subsystem or pathway that their identifiers have in BiGG, VMH, KEGG or MetaCyc, so a group may be only a fragment of its pathway.

1. D-Xylose ketol-isomerase, EC 5.3.1.5
   Xylose <=> D-Lyxulose  (cytosol)
   Genes: peg.4710

2. ATP:D-xylulose 5-phosphotransferase, EC 2.7.1.17
   ATP + D-Lyxulose <=> ADP + D-Xylulose5-phosphate  (cytosol)
   Genes: (peg.3055) or (peg.4709)

3. L-ribulose-5-phosphate 4-epimerase, EC 5.1.3.4
   L-ribulose-5-phosphate <=> D-Xylulose5-phosphate  (cytosol)
   Genes: (peg.851) or (peg.4729)

4. D-arabinitol:NAD 4-oxidoreductase, EC 1.1.1.11
   NAD + D-Lyxitol <=> NADH + H+ + D-Lyxulose  (cytosol)
   Genes: peg.3056

5. D-Galacturonate ketol-isomerase, EC 5.3.1.12
   D-Galacturonate <=> D-Tagaturonate  (cytosol)
   Genes: peg.4213

6. D-Altronate:NAD+ 3-oxidoreductase, EC 1.1.1.58
   NAD + D-Altronate <=> NADH + H+ + D-Tagaturonate  (cytosol)
   Genes: peg.2442

7. D-Altronate hydro-lyase, EC 4.2.1.7
   D-Altronate <=> H2O + 2-keto-3-deoxygluconate  (cytosol)
   Genes: peg.4212

8. D-mannonate hydro-lyase, EC 4.2.1.8
   D-Mannonate <=> H2O + 2-keto-3-deoxygluconate  (cytosol)
   Genes: peg.710

9. 3-dehydro-L-gulonate-6-phosphate carboxy-lyase, EC 4.1.1.85
   H+ + 3-keto-L-gulonate-6-phosphate <=> CO2 + L-Xylulose 5-phosphate  (cytosol)
   Genes: peg.545

10. L-ribulose-5-phosphate 3-epimerase, EC 5.1.3.22
   L-ribulose-5-phosphate <=> L-Xylulose 5-phosphate  (cytosol)
   Genes: peg.546

11. Ribitol:NAD+ 2-oxidoreductase, EC 1.1.1.56
   NAD + Ribitol <=> NADH + H+ + D-Ribulose  (cytosol)
   Genes: peg.3059

12. ATP:D-ribulose 5-phosphotransferase, EC 2.7.1.16
   ATP + D-Ribulose <=> ADP + D-Ribulose5-phosphate  (cytosol)
   Genes: (peg.3060) or (peg.853)

13. L-Arabinose ketol-isomerase, EC 5.3.1.4
   L-Arabinose <=> L-Ribulose  (cytosol)
   Genes: peg.852

14. ATP:L-ribulose 5-phosphotransferase, EC 2.7.1.16
   ATP + L-Ribulose <=> ADP + L-ribulose-5-phosphate  (cytosol)
   Genes: peg.853

15. D-Glucuronate ketol-isomerase, EC 5.3.1.12
   Glucuronate <=> D-Fructuronate  (cytosol)
   Genes: peg.4213

16. D-Mannonate:NAD+ 5-oxidoreductase, EC 1.1.1.57
   NAD + D-Mannonate <=> NADH + H+ + D-Fructuronate  (cytosol)
   Genes: (peg.711) or (peg.3144)

17. ATP:L-rhamnulose 1-phosphotransferase, EC 2.7.1.5
   ATP + L-Lyxulose <=> ADP + L-Xylulose 1-phosphate  (cytosol)
   Genes: peg.240

18. 3-Dehydro-L-gulonate:NADP+ 2-oxidoreductase, EC 1.1.1.130
   NADP + 3-Dehydro-L-gulonate <=> NADPH + H+ + 2,3-Dioxo-L-gulonate  (cytosol)
   Genes: peg.4721

19. 3-Dehydro-L-gulonate:NAD+ 2-oxidoreductase, EC 1.1.1.130
   NAD + 3-Dehydro-L-gulonate <=> NADH + H+ + 2,3-Dioxo-L-gulonate  (cytosol)
   Genes: peg.4721

20. UTP:alpha-D-glucose-1-phosphate uridylyltransferase, EC 2.7.7.9
   UTP + Glucose-1-phosphate <=> PPi + UDP-glucose  (cytosol)
   Genes: (peg.1431) or (peg.2159) or (peg.3027)

21. UDPglucose:NAD+ oxidoreductase, EC 1.1.1.22
   H2O + 2 NAD + UDP-glucose <=> 2 NADH + 3 H+ + UDPglucuronate  (cytosol)
   Genes: peg.4937